One subsystem of Cytophaga hutchinsonii ATCC 33406 (ModelSEED/ProjectNotebooks), a genome-scale metabolic model of Cytophaga hutchinsonii ATCC 33406: 9 reactions and 6 genes.
The model file names no subsystems; reactions are grouped by the subsystem or pathway that their identifiers have in BiGG, VMH, KEGG or MetaCyc, so a group may be only a fragment of its pathway.

1. GTP 7,8-8,9-dihydrolase (pyrophosphate-forming), EC 3.5.4.25
   3 H2O + GTP => Formate + PPi + H+ + 2,5-Diamino-6-(5'-phosphoribosylamino)-4-pyrimidineone  (cytosol)
   Genes: peg_888

2. 2,5-Diamino-6-hydroxy-4-(5-phosphoribosylamino)-pyrimidine, EC 3.5.4.26
   H2O + H+ + 2,5-Diamino-6-(5'-phosphoribosylamino)-4-pyrimidineone => NH3 + 5-Amino-6--5-phosphoribosylaminouracil  (cytosol)
   Genes: peg_189

3. 5-amino-6-(5-phosphoribitylamino)uracil:NADP+ 1'-oxidoreductase, EC 1.1.1.193
   NADP + 5-Amino-6--5-phosphoribitylaminouracil <=> H+ + 5-Amino-6--5-phosphoribosylaminouracil + NADPH  (cytosol)
   Genes: peg_189

4. pyrimidine phosphatase, EC 3.1.3.-, 3.1.3.104
   H2O + 5-Amino-6--5-phosphoribitylaminouracil => H+ + Phosphate + 4--1-D-Ribitylamino-5-aminouracil  (cytosol)
   Genes: GAP

5. 6,7-Dimethyl-8-(1-D-ribityl)lumazine:6,7-dimethyl-8-(1-D-ribityl), EC 2.5.1.78
   3-4-dihydroxy-2-butanone4-phosphate + 4--1-D-Ribitylamino-5-aminouracil <=> 2 H2O + H+ + 6-7-Dimethyl-8--1-D-ribityllumazine + Phosphate  (cytosol)
   Genes: peg_3546

6. 6,7-Dimethyl-8-(1-D-ribityl)lumazine:6,7-dimethyl-8-(1-D-ribityl), EC 2.5.1.9
   2 6-7-Dimethyl-8--1-D-ribityllumazine => Riboflavin + 4--1-D-Ribitylamino-5-aminouracil  (cytosol)
   Genes: peg_1841

7. ATP:riboflavin 5'-phosphotransferase, EC 2.7.1.26
   Riboflavin + ATP <=> FMN + ADP  (cytosol)
   Genes: peg_904

8. ATP:FMN adenylyltransferase, EC 2.7.7.2
   FMN + ATP => FAD + PPi  (cytosol)
   Genes: peg_904

9. 3,4-Dihydroxy-2-butanone 4-phosphate synthase, EC 4.1.99.12
   D-Ribulose5-phosphate => Formate + H+ + 3-4-dihydroxy-2-butanone4-phosphate  (cytosol)
   Genes: peg_888

Subsystem: Riboflavin metabolism